NM10 (wtscott31/megasphaera-mjr8396c-gem): NAD de novo biosynthesis I (from aspartate)
Organism: an organism or community that the file does not name
5 reactions and 3 genes.

1. L-Aspartic acid:oxygen oxidoreductase (deaminating) (rxn00262_c0), EC 1.4.3.16
   H2O + O2 + L-Aspartate → H2O2 + NH3 + Oxaloacetate  (cytosol)
   Genes: APHY01000022_1_44

2. L-aspartate:oxygen oxidoreductase (rxn00338_c0), EC 1.4.3.16
   O2 + L-Aspartate → H+ + H2O2 + Iminoaspartate  (cytosol)
   Genes: APHY01000022_1_44

3. glycerone phosphate:iminosuccinate alkyltransferase (cyclizing) (rxn02988_c0), EC 2.5.1.72
   Iminoaspartate + Glycerone-phosphate → 2 H2O + Phosphate + Quinolinate  (cytosol)
   Genes: APHY01000022_1_45

4. Nicotinate-nucleotide:pyrophosphate phosphoribosyltransferase (carboxylating) (rxn02402_c0), EC 2.4.2.19
   H+ + PRPP + Quinolinate → CO2 + PPi + Nicotinate ribonucleotide  (cytosol)
   Genes: APHY01000022_1_43

5. L-aspartate : fumarate oxidoreductase (deaminating) (rxn08168_c0), EC 1.4.3.16
   L-Aspartate + Fumarate → H+ + Succinate + Iminoaspartate  (cytosol)
   Genes: APHY01000022_1_44

Genes: APHY01000022_1_44, APHY01000022_1_43, APHY01000022_1_45